One subsystem of EaedisUSNM41457 (maureencarey/paradigm), a genome-scale metabolic model of an organism or community that the file does not name: 61 reactions and 7 genes.
The model file names no subsystems; reactions are grouped by the subsystem or pathway that their identifiers have in BiGG, VMH, KEGG or MetaCyc, so a group may be only a fragment of its pathway.

1. Ergosterol reversible transport
   Ergosterol [extracellular space] => Ergosterol [cytosol]
   Genes: EDEG_00266-t26_1-p1

2. H2O transport via diffusion
   H2O [extracellular space] => H2O [cytosol]
   Genes: EDEG_02798-t26_1-p1 (can also be spontaneous)

3. Zymosterol reversible transport
   Zymosterol [extracellular space] => Zymosterol [cytosol]
   Genes: EDEG_00266-t26_1-p1

4. CAATPS
   ATP [cytosol] + 2 Calcium [cytosol] + H2O [cytosol] => ADP [cytosol] + 2 Calcium [extracellular space] + H+ [extracellular space] + Phosphate [cytosol]
   Genes: EDEG_03970-t26_1-p1

5. Aminophospholipid translocase (pe1801829Z12Z), extracellular
   ATP [cytosol] + H2O [cytosol] + Phosphatidylethanolamine (18:0/18:2(9Z,12Z)) [cytosol] => ADP [cytosol] + H+ [cytosol] + Phosphatidylethanolamine (18:0/18:2(9Z,12Z)) [extracellular space] + Phosphate [cytosol]
   Genes: EDEG_00534-t26_1-p1 or EDEG_00570-t26_1-p1

6. Aminophospholipid translocase (pe18111Z1829Z12Z), extracellular
   ATP [cytosol] + H2O [cytosol] + Phosphatidylethanolamine (18:1(11Z)/18:2(9Z,12Z)) [cytosol] => ADP [cytosol] + H+ [cytosol] + Phosphatidylethanolamine (18:1(11Z)/18:2(9Z,12Z)) [extracellular space] + Phosphate [cytosol]
   Genes: EDEG_00534-t26_1-p1 or EDEG_00570-t26_1-p1

7. Aminophospholipid translocase (pe18111Z1835Z9Z12Z), extracellular
   ATP [cytosol] + H2O [cytosol] + Phosphatidylethanolamine (18:1(11Z)/18:3(5Z,9Z,12Z)) [cytosol] => ADP [cytosol] + H+ [cytosol] + Phosphatidylethanolamine (18:1(11Z)/18:3(5Z,9Z,12Z)) [extracellular space] + Phosphate [cytosol]
   Genes: EDEG_00534-t26_1-p1 or EDEG_00570-t26_1-p1

8. Aminophospholipid translocase (pe1819Z1819Z), extracellular
   ATP [cytosol] + H2O [cytosol] + Phosphatidylethanolamine (18:1(9Z)/18:1(9Z)) [cytosol] => ADP [cytosol] + H+ [cytosol] + Phosphatidylethanolamine (18:1(9Z)/18:1(9Z)) [extracellular space] + Phosphate [cytosol]
   Genes: EDEG_00534-t26_1-p1 or EDEG_00570-t26_1-p1

9. Aminophospholipid translocase (pe1819Z1845Z9Z12Z15Z), extracellular
   ATP [cytosol] + H2O [cytosol] + Phosphatidylethanolamine (18:1(9Z)/18:4(5Z,9Z,12Z,15Z)) [cytosol] => ADP [cytosol] + H+ [cytosol] + Phosphatidylethanolamine (18:1(9Z)/18:4(5Z,9Z,12Z,15Z)) [extracellular space] + Phosphate [cytosol]
   Genes: EDEG_00534-t26_1-p1 or EDEG_00570-t26_1-p1

10. Aminophospholipid translocase (pgp18111Z160), extracellular
   ATP [cytosol] + H2O [cytosol] + Phosphatidylglycerophosphate (1-(11Z)-octadecenoyl,2-hexadecanoyl, 18:1(11Z)/16:0) [cytosol] => ADP [cytosol] + H+ [cytosol] + Phosphatidylglycerophosphate (1-(11Z)-octadecenoyl,2-hexadecanoyl, 18:1(11Z)/16:0) [extracellular space] + Phosphate [cytosol]
   Genes: EDEG_00534-t26_1-p1 or EDEG_00570-t26_1-p1

11. Fecosterol reversible transport
   Fecosterol [extracellular space] => Fecosterol [cytosol]
   Genes: EDEG_00266-t26_1-p1

12. D fructose transport in via proton symport
   D-Fructose [extracellular space] + H+ [extracellular space] => D-Fructose [cytosol] + H+ [cytosol]
   Genes: EDEG_02300-t26_1-p1

13. Aminophospholipid translocase (pail1819Z160), extracellular
   ATP [cytosol] + H2O [cytosol] + 1-Phosphatidyl-D-myo-inositol (1-(9Z)-octadecenoyl,2-hexadecanoyl, 18:1(9Z)/16:0) [cytosol] => ADP [cytosol] + H+ [cytosol] + 1-Phosphatidyl-D-myo-inositol (1-(9Z)-octadecenoyl,2-hexadecanoyl, 18:1(9Z)/16:0) [extracellular space] + Phosphate [cytosol]
   Genes: EDEG_00534-t26_1-p1 or EDEG_00570-t26_1-p1

14. Aminophospholipid translocase (pe1801819Z), extracellular
   ATP [cytosol] + H2O [cytosol] + Phosphatidylethanolamine (18:0/18:1(9Z)) [cytosol] => ADP [cytosol] + H+ [cytosol] + Phosphatidylethanolamine (18:0/18:1(9Z)) [extracellular space] + Phosphate [cytosol]
   Genes: EDEG_00534-t26_1-p1 or EDEG_00570-t26_1-p1

15. Aminophospholipid translocase (pe1819Z1829Z12Z), extracellular
   ATP [cytosol] + H2O [cytosol] + Phosphatidylethanolamine (18:1(9Z)/18:2(9Z,12Z)) [cytosol] => ADP [cytosol] + H+ [cytosol] + Phosphatidylethanolamine (18:1(9Z)/18:2(9Z,12Z)) [extracellular space] + Phosphate [cytosol]
   Genes: EDEG_00534-t26_1-p1 or EDEG_00570-t26_1-p1

16. Aminophospholipid translocase (pg18111Z160), extracellular
   ATP [cytosol] + H2O [cytosol] + Phosphatidylglycerol (1-(11Z)-octadecenoyl,2-hexadecanoyl, 18:1(11Z)/16:0) [cytosol] => ADP [cytosol] + H+ [cytosol] + Phosphatidylglycerol (1-(11Z)-octadecenoyl,2-hexadecanoyl, 18:1(11Z)/16:0) [extracellular space] + Phosphate [cytosol]
   Genes: EDEG_00534-t26_1-p1 or EDEG_00570-t26_1-p1

17. Aminophospholipid translocase (pg1819Z160), extracellular
   ATP [cytosol] + H2O [cytosol] + Phosphatidylglycerol (1-(9Z)-octadecenoyl,2-hexadecanoyl, 18:1(9Z)/16:0) [cytosol] => ADP [cytosol] + H+ [cytosol] + Phosphatidylglycerol (1-(9Z)-octadecenoyl,2-hexadecanoyl, 18:1(9Z)/16:0) [extracellular space] + Phosphate [cytosol]
   Genes: EDEG_00534-t26_1-p1 or EDEG_00570-t26_1-p1

18. Aminophospholipid translocase (pgp1819Z160), extracellular
   ATP [cytosol] + H2O [cytosol] + Phosphatidylglycerophosphate (1-(9Z)-octadecenoyl,2-hexadecanoyl, 18:1(9Z)/16:0) [cytosol] => ADP [cytosol] + H+ [cytosol] + Phosphatidylglycerophosphate (1-(9Z)-octadecenoyl,2-hexadecanoyl, 18:1(9Z)/16:0) [extracellular space] + Phosphate [cytosol]
   Genes: EDEG_00534-t26_1-p1 or EDEG_00570-t26_1-p1

19. Episterol reversible transport
   Episterol [extracellular space] => Episterol [cytosol]
   Genes: EDEG_00266-t26_1-p1

20. Glucose transport  uniport
   D-Glucose [extracellular space] => D-Glucose [cytosol]
   Genes: EDEG_02300-t26_1-p1

21. D mannose transport in via proton symport
   H+ [extracellular space] + D-Mannose [extracellular space] => H+ [cytosol] + D-Mannose [cytosol]
   Genes: EDEG_02300-t26_1-p1

22. Sodium proton antiporter  HNA is 11
   H+ [extracellular space] + Sodium [cytosol] => H+ [cytosol] + Sodium [extracellular space]
   Genes: EDEG_02939-t26_1-p1

23. Aminophospholipid translocase (pe1801835Z9Z12Z), extracellular
   ATP [cytosol] + H2O [cytosol] + Phosphatidylethanolamine (18:0/18:3(5Z,9Z,12Z)) [cytosol] => ADP [cytosol] + H+ [cytosol] + Phosphatidylethanolamine (18:0/18:3(5Z,9Z,12Z)) [extracellular space] + Phosphate [cytosol]
   Genes: EDEG_00534-t26_1-p1 or EDEG_00570-t26_1-p1

24. Aminophospholipid translocase (pe1801845Z9Z12Z15Z), extracellular
   ATP [cytosol] + H2O [cytosol] + Phosphatidylethanolamine (18:0/18:4(5Z,9Z,12Z,15Z)) [cytosol] => ADP [cytosol] + H+ [cytosol] + Phosphatidylethanolamine (18:0/18:4(5Z,9Z,12Z,15Z)) [extracellular space] + Phosphate [cytosol]
   Genes: EDEG_00534-t26_1-p1 or EDEG_00570-t26_1-p1

25. Aminophospholipid translocase (pe18111Z1819Z), extracellular
   ATP [cytosol] + H2O [cytosol] + Phosphatidylethanolamine (18:1(11Z)/18:1(9Z)) [cytosol] => ADP [cytosol] + H+ [cytosol] + Phosphatidylethanolamine (18:1(11Z)/18:1(9Z)) [extracellular space] + Phosphate [cytosol]
   Genes: EDEG_00534-t26_1-p1 or EDEG_00570-t26_1-p1

26. Aminophospholipid translocase (pe18111Z1845Z9Z12Z15Z), extracellular
   ATP [cytosol] + H2O [cytosol] + Phosphatidylethanolamine (18:1(11Z)/18:4(5Z,9Z,12Z,15Z)) [cytosol] => ADP [cytosol] + H+ [cytosol] + Phosphatidylethanolamine (18:1(11Z)/18:4(5Z,9Z,12Z,15Z)) [extracellular space] + Phosphate [cytosol]
   Genes: EDEG_00534-t26_1-p1 or EDEG_00570-t26_1-p1

27. Aminophospholipid translocase (pe1829Z12Z1835Z9Z12Z), extracellular
   ATP [cytosol] + H2O [cytosol] + Phosphatidylethanolamine (18:2(9Z,12Z)/18:3(5Z,9Z,12Z)) [cytosol] => ADP [cytosol] + H+ [cytosol] + Phosphatidylethanolamine (18:2(9Z,12Z)/18:3(5Z,9Z,12Z)) [extracellular space] + Phosphate [cytosol]
   Genes: EDEG_00534-t26_1-p1 or EDEG_00570-t26_1-p1

28. Lanosterol reversible transport
   Lanosterol [extracellular space] => Lanosterol [cytosol]
   Genes: EDEG_00266-t26_1-p1

29. Aminophospholipid translocase (pail18111Z160), extracellular
   ATP [cytosol] + H2O [cytosol] + 1-Phosphatidyl-D-myo-inositol (1-(11Z)-octadecenoyl,2-hexadecanoyl, 18:1(11Z)/16:0) [cytosol] => ADP [cytosol] + H+ [cytosol] + 1-Phosphatidyl-D-myo-inositol (1-(11Z)-octadecenoyl,2-hexadecanoyl, 18:1(11Z)/16:0) [extracellular space] + Phosphate [cytosol]
   Genes: EDEG_00534-t26_1-p1 or EDEG_00570-t26_1-p1

30. Aminophospholipid translocase (pe1819Z1835Z9Z12Z), extracellular
   ATP [cytosol] + H2O [cytosol] + Phosphatidylethanolamine (18:1(9Z)/18:3(5Z,9Z,12Z)) [cytosol] => ADP [cytosol] + H+ [cytosol] + Phosphatidylethanolamine (18:1(9Z)/18:3(5Z,9Z,12Z)) [extracellular space] + Phosphate [cytosol]
   Genes: EDEG_00534-t26_1-p1 or EDEG_00570-t26_1-p1

31. Zinc (Zn2+)-Iron (Fe2+) Permease (Zip), Tcdb:2.A.55.2.3
   H+ [extracellular space] + Zinc [extracellular space] => H+ [cytosol] + Zinc [cytosol]

32. D-glucose transport in via proton symport
   D-Glucose [extracellular space] + 2 H+ [extracellular space] => D-Glucose [cytosol] + 2 H+ [cytosol]

33. ATP-binding Cassette (ABC) TCDB:3.A.1.208.15
   ATP [cytosol] + Reduced glutathione [cytosol] + H2O [cytosol] => ADP [cytosol] + Reduced glutathione [extracellular space] + H+ [cytosol] + Phosphate [cytosol]

34. ATPase  cytosolic, EC 3.6.4.11, 3.6.3.27, 3.6.4.2, 3.6.3.15, 3.6.4.4, 3.6.3.12, 3.6.3.20, 3.6.4.9, 3.6.3.25, 3.6.3.28, 3.6.3.22, 3.6.3.5, 3.6.3.37, 3.6.3.50, 3.6.3.51, 3.6.3.6, 3.6.3.7, 3.6.4.12, 3.6.3.46, 3.6.4.3, 3.6.4.6, 3.6.3.1, 3.6.3.9, 3.6.3.19, 3.6.3.39, 3.6.3.54, 3.6.4.10, 3.6.1.3, 3.6.4.8, 3.6.3.38, 3.6.3.26, 3.6.3.3, 3.6.3.2, 3.6.3.23, 3.6.3.21, 3.6.3.29, 3.6.3.42, 3.6.3.17, 3.6.3.40, 3.6.3.32, 3.6.3.43, 3.6.3.47, 3.6.3.30, 3.6.3.31, 3.6.3.44, 3.6.3.4, 3.6.1.8, 3.6.3.48, 3.6.3.53, 3.6.4.1, 3.6.3.8, 3.6.4.5, 3.6.3.18, 3.6.3.24, 3.6.1.5, 3.6.3.36, 3.6.3.14, 3.6.3.34, 3.6.3.41, 3.6.3.35, 3.6.4.7, 3.6.3.33, 3.6.3.52, 3.6.4.13, 3.6.3.10, 3.6.3.11, 3.6.3.16, 3.6.1.15, 3.6.3.49
   ATP [cytosol] + H2O [cytosol] => ADP [cytosol] + H+ [extracellular space] + Phosphate [cytosol]

35. Active transport
   ATP [cytosol] + H2O [cytosol] + Sulfate [cytosol] => ADP [cytosol] + H+ [cytosol] + Phosphate [cytosol] + Sulfate [extracellular space]

36. D-glucose transport in via proton symport
   D-Glucose [extracellular space] + H+ [extracellular space] => D-Glucose [cytosol] + H+ [cytosol]

37. Ferrous iron uptake (GTP-dependent), plasma membrane
   Fe2+ [extracellular space] + GTP [cytosol] + H2O [cytosol] => Fe2+ [cytosol] + GDP [cytosol] + H+ [cytosol] + Phosphate [cytosol]

38. L-asparate transport via proton symport (3 H)
   L-Aspartate [extracellular space] + 3 H+ [extracellular space] => L-Aspartate [cytosol] + 3 H+ [cytosol]

39. Uptake of uptake of Hexadecanoate by the enterocytes by the enterocytes
   ATP [cytosol] + CoA [cytosol] + Tetradecanoate (n-C14:0) [extracellular space] => AMP [cytosol] + Diphosphate [cytosol] + Tetradecanoyl-CoA (n-C14:0CoA) [cytosol]

40. Aspartate transport via proton symport (2 H)
   L-Aspartate [extracellular space] + 2 H+ [extracellular space] => L-Aspartate [cytosol] + 2 H+ [cytosol]

41. Ca ATPase
   ATP [cytosol] + Calcium [cytosol] + H2O [cytosol] => ADP [cytosol] + Calcium [extracellular space] + H+ [extracellular space] + Phosphate [cytosol]

42. Heme Transport by ABCg2
   ATP [cytosol] + H2O [cytosol] + Protoheme C34H30FeN4O4 [cytosol] => ADP [cytosol] + H+ [cytosol] + Protoheme C34H30FeN4O4 [extracellular space] + Phosphate [cytosol]

43. Uptake of Hexadecanoate by the enterocytes, EC 6.2.1.3
   ATP [cytosol] + CoA [cytosol] + Hexadecanoate (n-C16:0) [extracellular space] => AMP [cytosol] + Palmitoyl-CoA (n-C16:0CoA) [cytosol] + Diphosphate [cytosol]

44. S adenosyl L methionine transport in via proton symport
   S-Adenosyl-L-methionine [extracellular space] + H+ [extracellular space] => S-Adenosyl-L-methionine [cytosol] + H+ [cytosol]

45. L-glutamate secretion via secretory vesicle (ATP driven), EC 3.6.3.21
   ATP [cytosol] + L-Glutamate [cytosol] + H2O [cytosol] => ADP [cytosol] + L-Glutamate [extracellular space] + H+ [cytosol] + Phosphate [cytosol]

46. Citrate reversible transport via symport
   Citrate [extracellular space] + H+ [extracellular space] <=> Citrate [cytosol] + H+ [cytosol]

47. Ammonia transport  efflux  cytosol to extracellular
   Ammonium [cytosol] => Ammonium [extracellular space]

48. Oxidized glutathione irreversible uniport
   Oxidized glutathione [extracellular space] => Oxidized glutathione [cytosol]

49. L alanine reversible transport via proton symport
   L-Alanine [extracellular space] + H+ [extracellular space] => L-Alanine [cytosol] + H+ [cytosol]

50. Amino Acid-Polyamine-Organocation (APC) TCDB:2.A.3.8.15
   L-Alanine [cytosol] + L-Histidine [extracellular space] => L-Alanine [extracellular space] + L-Histidine [cytosol]

51. L-alanine/L-asparagine Na-dependent exchange (Asn-L in)
   L-Alanine [cytosol] + L-Asparagine [extracellular space] + Sodium [extracellular space] => L-Alanine [extracellular space] + L-Asparagine [cytosol] + Sodium [cytosol]

52. L-alanine/L-threonine Na-dependent exchange (Thr-L in)
   L-Alanine [cytosol] + Sodium [extracellular space] + L-Threonine [extracellular space] => L-Alanine [extracellular space] + Sodium [cytosol] + L-Threonine [cytosol]

53. Y+LAT2 Utilized transport
   L-Alanine [cytosol] + Sodium [extracellular space] + L-Valine [extracellular space] => L-Alanine [extracellular space] + Sodium [cytosol] + L-Valine [cytosol]

54. Y+LAT2 Utilized transport
   L-Alanine [cytosol] + L-Leucine [extracellular space] + Sodium [extracellular space] => L-Alanine [extracellular space] + L-Leucine [cytosol] + Sodium [cytosol]

55. Amino Acid-Polyamine-Organocation (APC) TCDB:2.A.3.8.15
   L-Alanine [cytosol] + L-Arginine [extracellular space] => L-Alanine [extracellular space] + L-Arginine [cytosol]

56. Amino Acid-Polyamine-Organocation (APC) TCDB:2.A.3.8.15
   L-Alanine [cytosol] + L-Lysine [extracellular space] => L-Alanine [extracellular space] + L-Lysine [cytosol]

57. Glycine reversible transport via proton symport
   Glycine [extracellular space] + H+ [extracellular space] => Glycine [cytosol] + H+ [cytosol]

58. Glycine secretion via secretory vesicle (ATP driven)
   ATP [cytosol] + 3 Glycine [cytosol] + H2O [cytosol] => ADP [cytosol] + 3 Glycine [extracellular space] + H+ [cytosol] + Phosphate [cytosol]

59. Amino Acid-Polyamine-Organocation (APC) TCDB:2.A.3.8.1
   L-Cysteine [cytosol] + L-Serine [extracellular space] => L-Cysteine [extracellular space] + L-Serine [cytosol]

60. L cysteine reversible transport via proton symport
   L-Cysteine [extracellular space] + H+ [extracellular space] <=> L-Cysteine [cytosol] + H+ [cytosol]

61. Amino Acid-Polyamine-Organocation (APC) TCDB:2.A.3.8.15
   L-Cysteine [cytosol] + L-Lysine [extracellular space] => L-Cysteine [extracellular space] + L-Lysine [cytosol]

Genes: EDEG_00266-t26_1-p1, EDEG_02798-t26_1-p1, EDEG_03970-t26_1-p1, EDEG_00534-t26_1-p1, EDEG_00570-t26_1-p1, EDEG_02300-t26_1-p1, EDEG_02939-t26_1-p1

Subsystem: Transport, extracellular